# Cardiolipin Biosynthesis CL(16:0/a-17:0/18:0/i-22:0) (SMP0208332)

Organism: Homo sapiens
Category: Metabolite Pathway / Metabolic

## Description
Cardiolipin (CL) is an important component of the inner mitochondrial membrane where it constitutes about 20% of the total lipid composition. It is essential for the optimal function of numerous enzymes that are involved in mitochondrial energy metabolism (Wikipedia). Cardiolipin biosynthesis occurs mainly in the mitochondria, but there also exists an alternative synthesis route for CDP-diacylglycerol that takes place in the endoplasmic reticulum. This second route may supplement this pathway. All membrane-localized enzymes are coloured dark green in the image. First, dihydroxyacetone phosphate (or glycerone phosphate) from glycolysis is used by the cytosolic enzyme glycerol-3-phosphate dehydrogenase [NAD(+)] to synthesize sn-glycerol 3-phosphate. Second, the mitochondrial outer membrane enzyme glycerol-3-phosphate acyltransferase esterifies an acyl-group to the sn-1 position of sn-glycerol 3-phosphate to form 1-acyl-sn-glycerol 3-phosphate (lysophosphatidic acid or LPA). Third, the enzyme 1-acyl-sn-glycerol-3-phosphate acyltransferase converts LPA into phosphatidic acid (PA or 1,2-diacyl-sn-glycerol 3-phosphate) by esterifying an acyl-group to the sn-2 position of the glycerol backbone. PA is then transferred to the inner mitochondrial membrane to continue cardiolipin synthesis. Fourth, magnesium-dependent phosphatidate cytidylyltransferase catalyzes the conversion of PA into CDP-diacylglycerol. Fifth, CDP-diacylglycerol--glycerol-3-phosphate 3-phosphatidyltransferase synthesizes phosphatidylglycerophosphate (PGP). Sixth, phosphatidylglycerophosphatase and protein-tyrosine phosphatase dephosphorylates PGP to form phosphatidylglycerol (PG). Last, cardiolipin synthase catalyzes the synthesis of cardiolipin by transferring a phosphatidyl group from a second CDP-diacylglycerol to PG. It requires a divalent metal cation cofactor.

## References
PMID 16678169, PMID 21173190, PMID 22409430, PMID 18238778, PMID 16460752, PMID 24549054, PMID 7772607, PMID 14702039, PMID 17974005